One subsystem of Generic genome-scale metabolic model of Homo sapiens (QuantitativeBiology/ai-hackathon-humangem), a genome-scale metabolic model of Homo sapiens: 1652 reactions (part 2 of 2).

Boundary reactions, extracellular, leaves the system: P-Cresol Sulfate; Indoxyl Sulfate; normetanephrine; 16alpha-hydroxyestrone; retinal; maltotetraose; L-Prolinylglycine; dihydrobiopterin; tetrahydrobiopterin; Alanyl-Arginyl-Cysteine; Alanyl-Arginyl-Glycine; Alanyl-Asparaginyl-Leucine; Alanyl-Glycyl-Lysine; Alanyl-Histidyl-Alanine; Alanyl-Lysine-Threonine; Arginyl-Alanyl-Alanine; Arginyl-Alanine-Phenylalanine; Arginyl-Alanyl-Threonine; Arginyl-Arginine; Arginyl-Arginyl-Lysine; Arginyl-Arginyl-Metheonine; Arginyl-Cystinyl-Glycine; Arginyl-Cystinyl-Serine; Arginyl-Glutamyl-Glutamate; Arginyl-Glutamyl-Proline; Arginyl-Glycyl-Glycine; Arginyl-Histidyl-Threonine; Arginyl-Leucyl-Phenylalanine; Arginyl-Lysyl-Aspartate; Arginyl-Phenylalanine-Arginine; Arginyl-Prolyl-Methionine; Arginyl-Prolyl-Threonine; Arginyl-Seryl-Serine; Arginyl-Tyrosyl-Valine; Arginyl-Valyl-Cysteine; Arginyl-Valyl-Tryptophan; Asparaginyl-Asparaginyl-Arginine; Asparaginyl-Cysteinyl-Cysteine; Asparaginyl-Methionyl-Proline; Asparaginyl-Phenylalanyl-Aspartate; Asparaginyl-Phenylalanyl-Cysteine; Asparaginyl-Tyrosyl-Glycine; Asparaginyl-Tyrosyl-Phenylalanine; Asparaginyl-Tyrosyl-Threonine; Aspartyl-Alanyl-Arginine; Aspartyl-Asparaginyl-Glutamate; Aspartyl-Glutamate; Aspartyl-Glutamyl-Proline; Aspartyl-Glutamyl-Tryptophan; Aspartyl-Histidyl-Cysteine; Aspartyl-Histidyl-Proline; Aspartyl-Lysyl-Glutamate; Aspartyl-Lysyl-Histidine; Aspartyl-Methionyl-Aspartate; Aspartyl-Prolyl-Lysine; Aspartyl-Valyl-Asparagine; Cystyl-Asparaginyl-Methionine; Cystyl-Aspartyl-Phenylalanine; Cystyl-Cysteine; Cystyl-Glutaminyl-Methionine; Cystyl-Glutamyl-Histidine; Cystyl-Glutamyl-Tryptophan; Cystyl-Leucyl-Threonine; Cystyl-Seryl-Methionine; Cystyl-Tyrosyl-Asparagine; Glutaminyl-Asparaginyl-Glutamine; Glutaminyl-Histidyl-Histidine; Glutaminyl-Histidyl-Lysine; Glutaminyl-Lysyl-Lysine; Glutaminyl-Lysyl-Tryptophan; Glutaminyl-Prolyl-Glutamate; Glutaminyl-Tryptophanyl-Glutamate; Glutaminyl-Tyrosyl-Leucine; Glutamyl-Arginyl-Leucine; Glutamyl-Asparaginyl-Leucine; Glutamyl-Glutamate; Glutamyl-Isoleucyl-Lysine; Glutamyl-Leucine; Glutamyl-Methionine; Glutamyl-Methioninyl-Histidine; Glutamyl-Threonine; Glutamyl-Threonyl-Lysine; Glutamyl-Tryptophanyl-Alanine; Glycyl-Histidyl-Asparagine; Glycyl-Histidyl-Lysine; Glycyl-Lysyl-Cysteine; Glycyl-Lysyl-Phenylalanine; Glycyl-Tyrosyl-Lysine; Glycyl-Valyl-Histidine; Histidyl-Arginyl-Cysteine; Histidyl-Arginyl-Serine; Histidyl-Aspartate; Histidyl-Cystyl-Cysteine; Histidyl-Glutaminyl-Alanine; Histidyl-Glutamate; Histidyl-Glutamyl-Glutamine; Histidyl-Glycyl-Lysine; Histidyl-Histidyl-Lysine; Histidyl-Lysyl-Alanine; Histidyl-Lysyl-Glutamate; Histidyl-Lysyl-Isoleucine; Histidyl-Lysyl-Threonine; Histidyl-Lysyl-Valine; Histidyl-Methionine; Histidyl-Methionyl-Glutamine; Histidyl-Phenylalanyl-Arginine; Histidyl-Prolyl-Lysine; Histidyl-Tryptophanyl-Histidine; Isoleucyl-Arginyl-Isoleucine; Isoleucyl-Asparaginyl-Histidine; Isolecyl-Aspartate; Isolecyl-Glutaminyl-Glutamate; Isolecyl-Glycyl-Arginine; Isolecyl-Prolyl-Lysine; Isolecyl-Seryl-Arginine; Isolecyl-Tryptophanyl-Tyrosine; Leucyl-Alanyl-Arginine; Leucyl-Asparaginyl-Aspartate; Leucyl-Aspartyl-Lysine; Leucyl-Leucyl-Tryptophan; Leucyl-Proline; Leucyl-Prolyl-Arginine; Leucyl-Seryl-Tryptophan; Leucyl-Tryptophan; Leucyl-Tryptophanyl-Arginine; Leucyl-Tyrosyl-Tyrosine; Leucyl-Valine; Lysyl-Arginyl-Leucine; Lysyl-Cysteinyl-Histidine; Lysyl-Glutaminyl-Phenylalanine; Lysyl-Glutamyl-Glutamate; Lysyl-Lysyl-Lysine; Lysyl-Phenylalanyl-Isoleucine; Lysyl-Tryptophanyl-Arginine; Lysyl-Tyrosyl-Isoleucine; Lysyl-Valyl-Phenylalanine; Lysyl-Valyl-Tryptophan; Methionyl-Arginyl-Leucine; Methionyl-Asparaginyl-Tyrosine; Methionyl-Glutaminyl-Tyrosine; Methionyl-Glycyl-Arginine; Methionyl-Histidyl-Lysine; Methionyl-Methionyl-Isoleucine; Methionyl-Phenylalanyl-Arginine; Methionyl-Tryptophanyl-Phenylalanine; Phenylalanyl-Asparaginyl-Methionine; Phenylalanyl-Aspartate; Phenylalanyl-Glutaminyl-Phenylalanine; Phenylalanyl-Leucine; Phenylalanyl-Leucyl-Aspartate.

Boundary reactions, extracellular, leaves the system: Phenylalanyl-Leucyl-Histidine; Phenylalanyl-Lysyl-Alanine; Phenylalanyl-Lysyl-Proline; Phenylalanyl-Phenylalanine; Phenylalanyl-Phenylalaninyl-Asparagine; Phenylalanyl-Phenylalaninyl-Threonine; Phenylalanyl-Prolyl-Arginine; Phenylalanyl-Seryl-Tryptophan; Phenylalanyl-Threonyl-Lysine; Phenylalanyl-Tryptophanyl-Leucine; Phenylalanyl-Tyrosine; Phenylalanyl-Tyrosinyl-Glutamine; Phenylalanyl-Tyrosinyl-Lysine; Prolyl-Arginyl-Aspartate; Prolyl-Arginyl-Cysteine; Prolyl-Asparaginyl-Cysteine; Prolyl-Cysteine; Prolyl-Glutaminyl-Proline; Prolyl-Glutamatsyl-Lysine; Prolyl-Histidine; Prolyl-Histidyl-Tyrosine; Prolyl-Leucyl-Arginine; Prolyl-Lysyl-Proline; Prolyl-Phenylalanine; Prolyl-Prolyl-Arginine; Prolyl-Prolyl-Proline; Prolyl-Tryptophanyl-Lysine; Prolyl-Tryptophanyl-Threonine; Prolyl-Valyl-Glutamine; Seryl-Arginyl-Alanine; Seryl-Arginyl-Tryptophan; Seryl-Cysteinyl-Arginine; Seryl-Glycyl-Glutamate; Seryl-Lysyl-Histidine; Seryl-Phenylalanyl-Lysine; Seryl-Tryptophanyl-Histidine; Threonyl-Arginyl-Tyrosine; Threonyl-Asparaginyl-Tyrosine; Threonyl-Glutaminyl-Glutamate; Threonyl-Glutaminyl-Tyrosine; Threonyl-Histidinyl-Histidine; Threonyl-Isoleucyl-Arginine; Threonyl-Methionyl-Arginine; Threonyl-Phenylalanyl-Arginine; Threonyl-Seryl-Arginine; Threonyl-Threonyl-Arginine; Threonyl-Tyrosyl-Methionine; Tryptophanyl-Alanyl-Proline; Tryptophanyl-Arginyl-Alanine; Tryptophanyl-Aspartyl-Aspartate; Tryptophanyl-Glutaminyl-Glutamine; Tryptophanyl-Glutamyl-Glycine; Tryptophanyl-Glutamyl-Leucine; Tryptophanyl-Glutamyl-Proline; Tryptophanyl-Glutamyl-Tyrosine; Tryptophanyl-Glycyl-Leucine; Tryptophanyl-Glycyl-Phenylalanine; Tryptophanyl-Glycyl-Valine; Tryptophanyl-Histidyl-Methionine; Tryptophanyl-Isoleucyl-Lysine; Tryptophanyl-Isoleucyl-Tryptophan; Tryptophanyl-Leucyl-Valine; Tryptophanyl-Lysine; Tryptophanyl-Methionyl-Arginine; Tryptophanyl-Methionyl-Valine; Tryptophanyl-Phenylalanine; Tryptophanyl-Prolyl-Glycine; Tryptophanyl-Prolyl-Leucine; Tryptophanyl-Prolyl-Valine; Tryptophanyl-Seryl-Tyrosine; Tryptophanyl-Threonyl-Glutamate; Tryptophanyl-Threonyl-Isoleucine; Tryptophanyl-Threonyl-Tyrosine; Tryptophanyl-Tyrosyl-Glutamine; Tryptophanyl-Tyrosyl-Tyrosine; Tryptophanyl-Valyl-Aspartate; Tyrosyl-Alanine; Tyrosyl-Alaninyl-Phenylalanine; Tyrosyl-Arginyl-Glutamate; Tyrosyl-Arginyl-Serine; Tyrosyl-Aspartyl-Arginine; Tyrosyl-Cysteinyl-Glycine; Tyrosyl-Cysteinyl-Threonine; Tyrosyl-Glutamate; Tyrosyl-Leucyl-Arginine; Tyrosyl-Phenylalanyl-Tyrosine; Tyrosyl-Threonine; Tyrosyl-Tryptophanyl-Phenylalanine; Tyrosyl-Tyrosine; Tyrosyl-Valyl-Methionine; Valyl-Arginyl-Glycine; Valyl-Histidyl-Asparagine; Valyl-Leucyl-Phenylalanine; Valyl-Lysyl-Tyrosine; Valyl-Phenylalanyl-Arginine; Valyl-Prolyl-Tryptophan; Valyl-Seryl-Arginine; Valyl-Tryptophanyl-Phenylalanine; Valyl-Tryptophanyl-Valine; Valyl-Valine; Tryptophanyl-Glycyl-Aspartate; SM pool; L-Homocystine; core 4; F1alpha; D-Galactosamine; glcnac-alpha-1,4-core 1; Menaquinone-10; Menaquinone-11; Menaquinone-7; Menaquinone-9; de-Fuc form of PA6 (wo peptide linkage); lipoamide; N-acetylgalactosamine; N-acetylneuraminate; creatine-phosphate; cis-aconitate; azelaic acid; phosphatidate-LD-TAG pool; O-methylhippurate; glycogenin G4G4; 3alpha,7alpha-dihydroxy-5beta-cholestanate; 3alpha,7alpha,12alpha-trihydroxy-5beta-cholestanate; 5beta-cholestane-3alpha,7alpha,26-triol; 7alpha-hydroxycholest-4-en-3-one; 7alpha,12alpha-dihydroxycholest-4-en-3-one; 7-Ketolithocholate; 2-oxobutyrate; Glutarate; D-gluconic acid; fumarate; Glycylleucine; Glycyl-Phenylalanine; Glycylproline; malate; PPi; indoleacetate; NH4+; galactitol; D-glucarate; glucuronate; maltohexaose; spermidine; xanthine; 4-hydroxybenzoate; 3,4-dihydroxyphenylacetate; Menaquinone-8; Indole; Methanethiol; phenylpyruvate.

Boundary reactions, extracellular, leaves the system: tyramine; 2-hydroxyphenylacetate; lanosterol; vanillylmandelate; glyoxalate; 2-methylbutyrylglycine; 3-methylcrotonoylglycine; isovalerylglycine; N-Acetyl-Tyrosine; Succinylacetone; Vanil-Lactate; N-Acetylvanilalanine; 2-Hydroxy-3-Methyl-Valerate; 2-Hydroxy-Isovalerate; 2-Methyl-3-Hydroxy-Butyrate; 2-Methyl-3-Hydroxy-Valerate; 3-Hydroxy-3-Methyl-Glutarate; 3-Methyl-Glutaconate; 3-Methyl-Glutarate; Propionyl-Glycine; Mevalonate-Lactone; Tiglyl Glycine; 3-Hydroxy-Glutarate; Glutaconate; 3-Hydroxy-Adipate; 3-hydroxy-sebacic acid; 3-hydoxy-suberic acid; 5-hydroxyhexanoic acid; 7-Hydroxy-Octanoate; ethylmalonic acid; Hexanoyl-Glycine; Methyl-Succinate; Suberyl-Glycine; 4-Hydroxy-Butyrate; 2-Hydroxy-Isocaproate; (S)-2-hydroxyglutarate; 7Z,10Z-hexadecadienoic acid; (Z,Z,Z)-7,10,13-hexadecatrienoic acid; trans-delta-2-heptadecanoic acid; trans,cis,cis-2,11,14-eicosatrienoic acid; 5,8,11,14,17-eicosapentenoic acid; isobutyrylglycine; N-acetyl-L-cysteine; 4-coumarate; succinate semialdehyde; 15(R)-HEPE; ecgonine-methyl ester; 12-hydroxy-arachidonate; 18-hydroxy-arachidonate; squalene; 5-guanidino-2-oxopentanoate; 4-androstene-3,17-dione; dehydroepiandrosterone; 16alpha-hydroxydehydroepiandrosterone; 5alpha-androstane-3,17-dione; 5alpha-androstane-3alpha,17beta-diol; estrone; 2-hydroxyestrone; 2-hydroxyestradiol-17beta; 2-methoxyestrone; 2-methoxyestradiol-17beta; 21-hydroxyallopregnanolone; 11-deoxycortisol; 11-deoxycorticosterone; pregnenolone; allopregnanolone; 17alpha-hydroxyprogesterone; 17alpha-hydroxypregnenolone; 5alpha-pregnane-3,20-dione; cholesterol-ester-palm; pregnenolone sulfate; 17alpha-hydroxypregnenolone sulfate; 24-hydroxycholesterol; 26-hydroxycholesterol; 25-hydroxycholesterol; desmosterol; cholesterol-sulfate; 3-iodo-L-tyrosine; 3,5-diiodo-L-tyrosine; 13-cis-retinoate; 9-cis-retinoate; 2,5-dihydroxybenzoate; 3,4-dihydroxymandelate; formyl-N-acetyl-5-methoxykynurenamine; peroxynitrite; (18R)-HEPE; 5(S)-HEPE; 5,15-DiHETE; 15-deoxy-prostaglandin J2; 11-dehydro-thromboxane B2; 4-hydroxy-2-nonenal; homocysteine-thiolactone; gamma-glutamyl-cysteine; N8-acetylspermidine; 5-methoxytryptophol; melatonin; 6-hydroxymelatonin; tryptamine; picolinic acid; N-methylsalsolinol; salsolinol; uroporphyrin I; N-methylhistamine; porphobilinogen; 1,3-diaminopropane; methylamine; propane-1,2-diol; S-adenosylmethioninamine; L-xylulose; D-xylulose; malonic-dialdehyde; sphingosine; hexadecenoylcarnitine(9); imidazole-4-acetate; 5-hydroxytryptophol; 5,10-methylene-THF; protoporphyrin; aminoacetone; quinonoid dihydrobiopterin; sphinganine; selenomethionine; N1-acetylspermidine; calcitriol; (2S)-pristanic acid; 12,13-hydroxyoctadec-9(z)-enoate; 9,10-hydroxyoctadec-12(Z)-enoate; fructose-1,6-bisphosphate; cocaine; 5-amino-2-oxopentanoic acid; Very Low Density Lipoprotein; Intermediate Density Lipoprotein; Low Density Lipoprotein; High Density Lipoprotein; apoB100; apoC1; apoC2; apoC3; apoE; Dopamine 4-O-Sulphate; Dopamine-4-O-Glucuronide; Dopamine-3-O-Glucuronide; 5-S-glutathionyl-aminochrome reduced; 5-S-Cysteinyldopamine; 5-S-glutathionyl-dopamine; 6,7-dihydroxy-1,2,3,4-tetrahydroisoquinoline; 1,2-dehydrosalsolinol; GD3; glucosylceramide pool; GM3; CMP-N-acetylneuraminate.

Boundary reactions, extracellular, leaves the system: GD2; GD1a; 3,4-Dihydroxyphenylethanol; PI pool; 12(S)-HHT; 5-S-glutathionyl-L-dopa; 5-S-Cysteinylglycine Dopa; 5-S-cysteinyldopa; GA1; GM1alpha; GM2alpha; Ganglioside Gm1; GM1b; GD1b; GT1b; NADH; 12-dehydrocholic acid; 3-dehydrochenodeoxycholic acid; 3-dehydrocholic acid; 3-dehydro-Deoxycholate; 3-dehydro-Lithocholate; 7-dehydrochenodeoxycholic acid; 7-dehydrocholic acid; Cholic acid-24glucuronide, CA-24G; Cholic acid 3-sulfate; Chenodeoxycholic acid-24glucuronide, CDCA-24G; Chenodeoxycholic acid-3glucuronide, CDCA-3G; Coprostanol; Deoxycholic acid-24glucuronide, CDA-24G; Deoxycholic acid-3glucuronide, CDA-3G; Deoxycholic acid 3-sulfate; Glycocholic acid 3-sulfate; Glycochenodeoxycholic acid 3-sulfate; Glycodeoxycholic acid 3-sulfate; Glycoursodeoxycholic acid 3-sulfate; Hyocholic acid-24glucuronide, HCA-24G; Hyocholic acid-6glucuronide, HCA-6G; Hyodeoxycholic acid-24glucuronide, HDCA-24G; Hyodeoxycholic acid-6glucuronide, HDCA-6G; isochenodeoxycholic acid; isocholic acid; Lithocholic acid-24glucuronide, CDCA-24G; Lithocholic acid-3glucuronide, CDCA-3G; Lithocholic acid 3-sulfate; Taurocholic acid 3-sulfate; Taurochenodeoxycholic acid 3-sulfate; Taurodeoxycholic acid 3-sulfate; Tauroursodeoxycholic acid 3-sulfate; ursocholic acid; Ursodeoxycholic acid 3-sulfate; 12-HT or M-VI, 12-hydroxy tacrolimus; 13,31-O-Didesmethyl-tacrolimus; 13-O-desmethyl tacrolimus, 13-DMT or M-I; 1,4-Dihydroxy-midazolam; 13,15-O-didesmethyl tacrolimus; 15,31-O-Didesmethyl-tacrolimus; 15-DMT or M-III, 15-O-desmethyl tacrolimus; 1-hydroxy S-ibuprofen; 1-hydroxy S-ibuprofen-glucuronide; 1'-OH-midazolam-glucuronide; 1'-OH-midazolam; 2-hydroxy-atorvastatin-acid / ortho-hydroxy-atorvastatin acid; 2-hydroxy-atorvastatin-acyl-glucuronide; 2-hydroxy-atorvastatin-lactone / ortho-hydroxy-atorvastatin lactone; 2-hydroxy-atorvastatin-lactone-glucuronide; 2-hydroxy-R-ibuprofen; 2-hydroxy-S-ibuprofen; 2-hydroxy S-ibuprofen-glucuronide; 31-DMT or M-II, 31-O-desmethyl tacrolimus; 3'-alpha,5'beta-dihydroxy-pravastatin / 3'-alpha5'beta6'beta-trihydroxy pravastatin; 3',5'-dihydrodiol-simvastatin-lactone form; 3-hydroxy R-ibuprofen; 3-hydroxy S-ibuprofen; 3-hydroxy S-ibuprofen-glucuronide; 3''-hydroxy-lovastatin acid form; 3'-S-hydroxy-pravastatin; 3'-S-hydroxy-pravastatin-tetranor; 3'-hydroxy-simvastatin-acid form; 3-alpha-iso-pravastatin; 3-hydroxy-acetaminophen; 4-beta-OH-gliclazide; 4-hydroxy-atorvastatin-acid / para-hydroxy-atorvastatin acid; 4-hydroxy-atorvastatin-lactone / para-hydroxy-atorvastatin lactone; 4-OH-midazolam-glucuronide; 4-OH-midazolam; 3-keto-5,6,-dihydroxy-pravastatin; 5,6-epoxy-3-alpha-iso-pravastatin; 5-hydroxy-fluvastatin; 5-hydroxy-fluvastatin-glucuronide; 6-alpha-OH-gliclazide; 6-beta-OH-gliclazide; 6-beta-OH-gliclazide-glucuronide; 6'-beta-carboxy-simvastatin-acid form; 6-epipravastatin; 6'-beta-hydroxy-lovastatin lactone form; 6'-beta-hydroxy-methyl-simvastatin-acid form; 6'-beta-hydroxy simvastatin acid; 6'-exomethylene-lovastatin-acid form; 6'-exomethylene-lovastatin lactone form; 6-hydroxy-fluvastatin; 6-hydroxy-fluvastatin-glucuronide; 7-alpha-OH-gliclazide; 7-beta-OH-gliclazide; 7-beta-OH-gliclazide-glucuronide; 7-hydroxy-3-alpha-iso-pravastatin; acetaminophen/paracetamol; Acetaminophen glucuronide; acetaminophen-glutathione-conjugate; allopurinol; AM19 (cyclosporine); AM1A4N (cyclosporine); AM1Ac (cyclosporine); AM1A (cyclosporine); AM1AL (cyclosporine); AM1c4N9 (cyclosporine); AM1c9 (cyclosporine); AM1c (cyclosporine); AM1c-glucuronide (cyclosporine); AM1 (cyclosporine); AM4N9 (cyclosporine); AM4N (cyclosporine); AM9 (cyclosporine); atorvastatin-acid; atorvastatin-lactone; R-carboxy ibuprofen; S-carboxy ibuprofen; S-carboxy ibuprofen glucuronide; carboxy-gliclazide; cerivastatin; cerivastatin-M1; cerivastatin-M23; cerivastatin-M24; cyclosporine; cyclosporine-sulphate; cysteine-conjugate-acetaminophen; deoxy-fluvastatin-dinor; N-desisopropyl-fluvastatin; dehydro-gliclazide; desacyl dehydro-pravastatin; 31-O-Desmethyl,19-Hydroxy,37, 39-Epoxy-tacrolimus; fluvastatin; des-isopropyl-dihydro-fluvastatin-tetranor; des-isopropyl-dihydro-fluvastatin-tetranor-glucuronide; glucuronide-conjugate of 3-methoxy-acetaminophen; Gliclazide; glucuronide-thiomethyl-acetaminophen conjugate; ibuprofen-R; ibuprofen-S; ibuprofen acyl glucuronide; 3'-hydroxy-iso-delta-4',5'-hydroxy acid form of lovastatin.

Boundary reactions, extracellular, leaves the system: Losartan-E3174/ losartan-M6; Losartan; Losartan-N1-glucuronide; Losartan-M1; Losartan-M2; Losartan-M4 (glucuronide derivative); Losartan-M5; Losartan-N2-glucuronide / Losartan-M7; lovastatin lactone form; Midazolam; Midazolam-glucuronide; acetaminophen-mercapturate-conjugate/N-acetyl-cysteine-acetaminophen; Methyl-hydroxy-gliclazide; N-desmethyl-rosuvastatin; acid metabolite of nifedipine; lactone form of nifedipine; Nitropyridine metabolite of nifedipine; hydroxy metabolite of nifedipine; oxypurinol; oxypurinol-1-riboside; oxypurinol-7-riboside; des-isoproylpropionic-acid-fluvastatin; pitavastatin; pitavastatin-lactone; pitavastatin-M3; pravastatin; pravastatin glucuronide; rosuvastatin; rosuvastatin-5S-lactone; sulphate-conjugate-3-methoxy-acetaminophen; simvastatin lactone form; simvastatin dihydroxy acid form; sulphate-conjugate of thiomethyl-acetaminophen; sulphate-conjugate-acetaminophen; Tacrolimus; taurine conjugate of S-ibuprofen; threo-isomer of fluvastain; trans-lactone-fluvastatin; Torasemide; Torasemide-M1; Torasemide-M3; Torasemide-M5; triol metabolite of pravastatin; thiomethyl-sulphoxide-acetaminophen-glucuronide; thiomethyl-sulphoxide-acetaminophen-sulphate; 1-alpha,25-dihydroxyvitamin D2; 2-arachidonoylglycerol; TAG-chylomicron pool; 1,2-diacylglycerol-chylomicron pool; fatty acid-chylomicron pool; 1-acylglycerol-chylomicron pool; 1,2-diacylglycerol-VLDL pool; fatty acid-VLDL pool; 1-acylglycerol-VLDL pool; fatty acid-uptake pool; (10Z)-heptadecenoic acid; (11Z,14Z,17Z)-eicosatrienoic acid; (13Z)-eicosenoic acid; (13Z)-octadecenoic acid; (13Z,16Z)-docosadienoic acid; (7Z)-octadecenoic acid; (7Z)-tetradecenoic acid; 10,13,16,19-docosatetraenoic acid; (10Z,13Z,16Z)-docosatrienoic acid; 12,15,18,21-tetracosatetraenoic acid; 13,16,19-docosatrienoic acid; 7-palmitoleic acid; 8,11-eicosadienoic acid; 9-eicosenoic acid; 9-heptadecylenic acid; cis-cetoleic acid; heneicosanoic acid; mead acid; nonadecylic acid; physeteric acid; tricosanoic acid; tridecylic acid; ximenic acid; bile-PC pool; retinyl palmitate; Li+; guanidine; metformin; quinidine; cimetidine; (2R)-pristanic acid; 1,2-D-glucosyl-5-D-(galactosyloxy)-L-lysine-procollagen; (S)-dihydroorotate; (R)-2-hydroxyglutarate.

Boundary reactions, extracellular, both ways: glucose; linoleate; linolenate; histidine; isoleucine; leucine; lysine; methionine; phenylalanine; threonine; tryptophan; valine; H2O; O2; alanine; asparagine; glutamine; tyrosine; arginine; glycine; proline; serine; aspartate; glutamate; Pi; sulfate; Fe2+; Na+; HCO3-; zinc; K+; Ca2+; choline; ethanolamine; Fe3+; biotin; pyruvate; galactose; riboflavin; pyridoxine; pantothenate; folate; retinol; chloride; alpha-tocopherol; gamma-tocopherol; thiamin; lipoic acid; aquacob(III)alamin; L-carnitine; corticosterone; GSH; hypoxanthine; inositol; cystine; nicotinamide; progesterone; retinoate; thymidine; triiodothyronine; putrescine; Mg2+; Cu2+.

Subsystem: Exchange/demand reactions